A KEGG organism pathway
Organism: Rhodococcus aetherivorans (Prokaryotes > Bacteria > Actinomycetota > Rhodococcus) (part 9 of 9)
Genes are placed on KEGG's reference pathway by orthology. The organism may not use every step.

[Further reactions]
* Butanal <=> Butanoyl-CoA. Butanal + CoA + NAD+ <=> Butanoyl-CoA + NADH + H+ (R01172, EC 1.2.1.10). Catalysed by acetaldehyde dehydrogenase / alcohol dehydrogenase: AAT18_14195; acetaldehyde dehydrogenase: AAT18_03895, AAT18_08170, AAT18_09390, AAT18_22075.
* O-Acetyl-L-homoserine <=> L-Homocysteine. O-Acetyl-L-homoserine + Hydrogen sulfide <=> L-Homocysteine + Acetate (R01287, EC 2.5.1.49). Catalysed by O-acetylhomoserine (thiol)-lyase: AAT18_17710, AAT18_23420.
* 5-Methylcytosine <=> Thymine. 5-Methylcytosine + H2O <=> Thymine + Ammonia (R01411, EC 3.5.4.1). Catalysed by cytosine/creatinine deaminase: AAT18_12845.
* Cob(I)alamin <=> Cobamide coenzyme. ATP + Cob(I)alamin <=> Triphosphate + Cobamide coenzyme (R01492, EC 2.5.1.17). Catalysed by cob(I)alamin adenosyltransferase: AAT18_10245; cob(I)alamin adenosyltransferase: AAT18_20455.
* Deoxycytidine <=> dCMP. dCMP + H2O <=> Deoxycytidine + Orthophosphate (R01664, EC 3.1.3.5). Catalysed by 5'-nucleotidase: AAT18_01695; 5'-nucleotidase: AAT18_20260; 5'/3'-nucleotidase: AAT18_19675.
* Pyridoxal <=> Pyridoxamine. Pyridoxamine + H2O + Oxygen <=> Pyridoxal + Ammonia + Hydrogen peroxide (R01710, EC 1.4.3.5). Catalysed by pyridoxamine 5'-phosphate oxidase: AAT18_06190.
* Pyridoxal <=> Pyridoxine. Pyridoxine + Oxygen <=> Pyridoxal + Hydrogen peroxide (R01711, EC 1.4.3.5). Catalysed by pyridoxamine 5'-phosphate oxidase: AAT18_06190.
* (R)-S-Lactoylglutathione <=> (R)-Lactate. (R)-S-Lactoylglutathione + H2O <=> Glutathione + (R)-Lactate (R01736, EC 3.1.2.6). Catalysed by hydroxyacylglutathione hydrolase: AAT18_01160, AAT18_08850, AAT18_10910, AAT18_12565.
* Quinate <=> 3-Dehydroquinate. Quinate + NAD+ <=> 3-Dehydroquinate + NADH + H+ (R01872, EC 1.1.1.24). Catalysed by quinate/shikimate dehydrogenase (NAD+): AAT18_10970, AAT18_25260.
* O-Acetyl-L-homoserine <=> L-Homocysteine. O-Acetyl-L-homoserine + Thiosulfate + Thioredoxin + H+ <=> L-Homocysteine + Sulfite + Thioredoxin disulfide + Acetate (R02026). Catalysed by cystathionine gamma-synthase: AAT18_07690; O-acetylhomoserine (thiol)-lyase: AAT18_17710, AAT18_23420.
* Imidazole-4-acetaldehyde <=> Imidazole-4-acetate. Imidazole-4-acetaldehyde + NAD+ + H2O <=> Imidazole-4-acetate + NADH + H+ (R04065, EC 1.2.1.3). Catalysed by aldehyde dehydrogenase (NAD+): AAT18_05430, AAT18_05545, AAT18_09760, AAT18_14440, AAT18_22540, AAT18_24600, AAT18_24785.
* Nicotinamide-beta-riboside <=> Nicotinamide. Nicotinamide-beta-riboside + Orthophosphate <=> Nicotinamide + alpha-D-Ribose 1-phosphate (R02294, EC 2.4.2.1). Catalysed by purine-nucleoside phosphorylase: AAT18_17555.
* Nicotinamide-beta-riboside <=> Nicotinamide D-ribonucleotide. Nicotinamide D-ribonucleotide + H2O <=> Nicotinamide-beta-riboside + Orthophosphate (R02323, EC 3.1.3.5). Catalysed by 5'-nucleotidase: AAT18_01695; 5'-nucleotidase: AAT18_20260; 5'/3'-nucleotidase: AAT18_19675.
* Nicotinamide D-ribonucleotide <=> NAD+. NAD+ + H2O <=> AMP + Nicotinamide D-ribonucleotide (R00103, EC 3.6.1.22, 3.6.1.9). Catalysed by NAD+ diphosphatase: AAT18_16915; nucleoside triphosphate diphosphatase: AAT18_07380.
* Nicotinamide D-ribonucleotide <=> NAD+. ATP + Nicotinamide D-ribonucleotide <=> Diphosphate + NAD+ (R00137, EC 2.7.7.18). Catalysed by nicotinate-nucleotide adenylyltransferase: AAT18_16235.
* Nicotinamide D-ribonucleotide <=> Nicotinate D-ribonucleotide. Nicotinamide D-ribonucleotide + H2O <=> Nicotinate D-ribonucleotide + Ammonia (R02322, EC 3.5.1.42). Catalysed by nicotinamide-nucleotide amidase: AAT18_06265, AAT18_11835.
* 2-Dehydro-3-deoxy-L-rhamnonate <=> 2,4-Diketo-3-deoxy-L-fuconate. 2-Dehydro-3-deoxy-L-rhamnonate + NAD+ <=> 2,4-Diketo-3-deoxy-L-fuconate + NADH + H+ (R11339, EC 1.1.1.401). Catalysed by 2-dehydro-3-deoxy-L-rhamnonate dehydrogenase (NAD+): AAT18_25275.
* Deoxycytidine <=> Deoxyuridine. Deoxycytidine + H2O <=> Deoxyuridine + Ammonia (R02485, EC 3.5.4.5). Catalysed by cytidine deaminase: AAT18_17650.
* Deoxyuridine <=> dUMP. dUMP + H2O <=> Deoxyuridine + Orthophosphate (R02102, EC 3.1.3.5). Catalysed by 5'-nucleotidase: AAT18_01695; 5'-nucleotidase: AAT18_20260; 5'/3'-nucleotidase: AAT18_19675.
* Deoxyuridine <=> Uracil. Deoxyuridine + Orthophosphate <=> Uracil + 2-Deoxy-D-ribose 1-phosphate (R02484, EC 2.4.2.4, 2.4.2.1). Catalysed by thymidine phosphorylase: AAT18_17645; purine-nucleoside phosphorylase: AAT18_17555.
* (R)-S-Lactoylglutathione <=> Methylglyoxal. (R)-S-Lactoylglutathione <=> Glutathione + Methylglyoxal (R02530, EC 4.4.1.5). Catalysed by lactoylglutathione lyase: AAT18_14000.
* beta-D-Fructose 6-phosphate <=> alpha-D-Glucose 6-phosphate. alpha-D-Glucose 6-phosphate <=> beta-D-Fructose 6-phosphate (R02740, EC 5.3.1.9). Catalysed by glucose-6-phosphate isomerase: AAT18_06755, AAT18_24570.
* 2-Deoxy-D-ribose 5-phosphate <=> D-Glyceraldehyde 3-phosphate. 2-Deoxy-D-ribose 5-phosphate <=> D-Glyceraldehyde 3-phosphate + Acetaldehyde (R01066, EC 4.1.2.4). Catalysed by deoxyribose-phosphate aldolase: AAT18_19520.
* 3-Oxoacyl-[acyl-carrier protein] <=> (3R)-3-Hydroxyacyl-[acyl-carrier protein]. (3R)-3-Hydroxyacyl-[acyl-carrier protein] + NADP+ <=> 3-Oxoacyl-[acyl-carrier protein] + NADPH + H+ (R02767, EC 1.1.1.100). Catalysed by 3-oxoacyl-[acyl-carrier protein] reductase: AAT18_00480, AAT18_02095, AAT18_02165, AAT18_02210, AAT18_05495, AAT18_09120, fabG, AAT18_23110, AAT18_23990, AAT18_24060, AAT18_25190.
* UDP-N-acetylmuramoyl-L-alanine <=> UDP-N-acetylmuramoyl-L-alanyl-D-glutamate. ATP + UDP-N-acetylmuramoyl-L-alanine + D-Glutamate <=> ADP + Orthophosphate + UDP-N-acetylmuramoyl-L-alanyl-D-glutamate (R02783, EC 6.3.2.9). Catalysed by UDP-N-acetylmuramoylalanine--D-glutamate ligase: murD (AAT18_15360).
* UDP-N-acetylmuramoyl-L-alanyl-gamma-D-glutamyl-L-lysine <=> UDPMurNAc(oyl-L-Ala-D-gamma-Glu-L-Lys-D-Ala-D-Ala). ATP + UDP-N-acetylmuramoyl-L-alanyl-gamma-D-glutamyl-L-lysine + D-Alanyl-D-alanine <=> ADP + Orthophosphate + UDPMurNAc(oyl-L-Ala-D-gamma-Glu-L-Lys-D-Ala-D-Ala) (R04573, EC 6.3.2.10). Catalysed by UDP-N-acetylmuramoyl-tripeptide--D-alanyl-D-alanine ligase: AAT18_15370.
* UDPMurNAc(oyl-L-Ala-D-gamma-Glu-L-Lys-D-Ala-D-Ala) <=> MurAc(oyl-L-Ala-D-gamma-Glu-L-Lys-D-Ala-D-Ala)-diphospho-undecaprenol. UDPMurNAc(oyl-L-Ala-D-gamma-Glu-L-Lys-D-Ala-D-Ala) + di-trans,poly-cis-Undecaprenyl phosphate <=> UMP + MurAc(oyl-L-Ala-D-gamma-Glu-L-Lys-D-Ala-D-Ala)-diphospho-undecaprenol (R05629, EC 2.7.8.13). Catalysed by phospho-N-acetylmuramoyl-pentapeptide-transferase: AAT18_15365.
* MurAc(oyl-L-Ala-D-gamma-Glu-L-Lys-D-Ala-D-Ala)-diphospho-undecaprenol <=> Undecaprenyl-diphospho-N-acetylmuramoyl-(N-acetylglucosamine)-L-alanyl-gamma-D-glutamyl-L-lysyl-D-alanyl-D-alanine. MurAc(oyl-L-Ala-D-gamma-Glu-L-Lys-D-Ala-D-Ala)-diphospho-undecaprenol + UDP-N-acetyl-alpha-D-glucosamine <=> Undecaprenyl-diphospho-N-acetylmuramoyl-(N-acetylglucosamine)-L-alanyl-gamma-D-glutamyl-L-lysyl-D-alanyl-D-alanine + UDP (R05662, EC 2.4.1.227). Catalysed by UDP-N-acetylglucosamine--N-acetylmuramyl-(pentapeptide) pyrophosphoryl-undecaprenol N-acetylglucosamine transferase: AAT18_15350.
* Undecaprenyl-diphospho-N-acetylmuramoyl-(N-acetylglucosamine)-L-alanyl-gamma-D-glutamyl-L-lysyl-D-alanyl-D-alanine <=> Undecaprenyl-diphospho-N-acetylmuramoyl-(N-acetylglucosamine)-L-alanyl-D-isoglutaminyl-L-lysyl-D-alanyl-D-alanine. ATP + Undecaprenyl-diphospho-N-acetylmuramoyl-(N-acetylglucosamine)-L-alanyl-gamma-D-glutamyl-L-lysyl-D-alanyl-D-alanine + Ammonia <=> ADP + Orthophosphate + Undecaprenyl-diphospho-N-acetylmuramoyl-(N-acetylglucosamine)-L-alanyl-D-isoglutaminyl-L-lysyl-D-alanyl-D-alanine (R05030, EC 6.3.5.13). Catalysed by lipid II isoglutaminyl synthase (glutamine-hydrolysing): AAT18_02605; lipid II isoglutaminyl synthase (glutamine-hydrolysing): AAT18_02610.
* XTP <=> Xanthosine 5'-phosphate. XTP + H2O <=> Xanthosine 5'-phosphate + Diphosphate (R02720, EC 3.6.1.66). Catalysed by XTP/dITP diphosphohydrolase: AAT18_10415.
* Pantetheine <=> Pantetheine 4'-phosphate. ATP + Pantetheine <=> ADP + Pantetheine 4'-phosphate (R02971, EC 2.7.1.33). Catalysed by type I pantothenate kinase: AAT18_07740; type III pantothenate kinase: AAT18_03490.
* 3-Mercaptolactate <=> Mercaptopyruvate. 3-Mercaptolactate + NAD+ <=> Mercaptopyruvate + NADH + H+ (R03104, EC 1.1.1.27). Catalysed by L-lactate dehydrogenase: AAT18_12355.
* UDP-N-acetylmuramoyl-L-alanine <=> UDP-N-acetylmuramate. ATP + UDP-N-acetylmuramate + L-Alanine <=> ADP + Orthophosphate + UDP-N-acetylmuramoyl-L-alanine (R03193, EC 6.3.2.8). Catalysed by UDP-N-acetylmuramate--alanine ligase: AAT18_15345.
* O-Acetyl-L-homoserine <=> L-Cystathionine. O-Acetyl-L-homoserine + L-Cysteine <=> L-Cystathionine + Acetate (R03217, EC 2.5.1.48). Catalysed by cystathionine gamma-synthase: AAT18_07690.
* 4-Trimethylammoniobutanal <=> 4-Trimethylammoniobutanoate. 4-Trimethylammoniobutanal + NAD+ + H2O <=> 4-Trimethylammoniobutanoate + NADH + H+ (R03283, EC 1.2.1.3). Catalysed by aldehyde dehydrogenase (NAD+): AAT18_05430, AAT18_05545, AAT18_09760, AAT18_14440, AAT18_22540, AAT18_24600, AAT18_24785.
* 3-Hydroxyphenylacetate <=> 3,4-Dihydroxyphenylacetate. 3-Hydroxyphenylacetate + Oxygen + NADH + H+ <=> 3,4-Dihydroxyphenylacetate + NAD+ + H2O (R03299, EC 1.14.14.9). Catalysed by 4-hydroxyphenylacetate 3-monooxygenase: AAT18_20190, AAT18_24410.
* 2-Carboxy-2,5-dihydro-5-oxofuran-2-acetate <=> 3-Carboxy-cis,cis-muconate (R03307, EC 5.5.1.2). Catalysed by 3-carboxy-cis,cis-muconate cycloisomerase: AAT18_24235.
* 3-Carboxy-cis,cis-muconate <=> 3,4-Dihydroxybenzoate. 3,4-Dihydroxybenzoate + Oxygen <=> 3-Carboxy-cis,cis-muconate (R01631, EC 1.13.11.3). Catalysed by protocatechuate 3,4-dioxygenase, alpha subunit: AAT18_11320, AAT18_24230; protocatechuate 3,4-dioxygenase, beta subunit: AAT18_24225.
* 3-(2,3-Dihydroxyphenyl)propanoate <=> 2-Hydroxy-6-oxonona-2,4-diene-1,9-dioate. 3-(2,3-Dihydroxyphenyl)propanoate + Oxygen <=> 2-Hydroxy-6-oxonona-2,4-diene-1,9-dioate (R04376, EC 1.13.11.16). Catalysed by 2,3-dihydroxyphenylpropionate 1,2-dioxygenase: mhpB.
* 2-Carboxy-2,5-dihydro-5-oxofuran-2-acetate <=> 2-Oxo-2,3-dihydrofuran-5-acetate. 2-Carboxy-2,5-dihydro-5-oxofuran-2-acetate <=> 2-Oxo-2,3-dihydrofuran-5-acetate + CO2 (R03470, EC 4.1.1.44). Catalysed by 4-carboxymuconolactone decarboxylase: AAT18_05415, AAT18_07760; 3-oxoadipate enol-lactonase / 4-carboxymuconolactone decarboxylase: AAT18_24240.
* 3'-AMP <=> Adenosine. 3'-AMP + H2O <=> Adenosine + Orthophosphate (R01562, EC 3.1.3.6). Catalysed by 5'/3'-nucleotidase: AAT18_19675.
* 3'-UMP <=> Uridine. 3'-UMP + H2O <=> Uridine + Orthophosphate (R01877, EC 3.1.3.6). Catalysed by 5'/3'-nucleotidase: AAT18_19675.
* Carbamate <=> Carbamoyl phosphate. ATP + Carbamate <=> ADP + Carbamoyl phosphate (R01395, EC 6.3.5.5). Catalysed by carbamoyl-phosphate synthase large subunit: carB; carbamoyl-phosphate synthase small subunit: AAT18_13065.
* D-Allose 6-phosphate <=> D-Allulose 6-phosphate (R09030, EC 5.3.1.6). Catalysed by ribose 5-phosphate isomerase B: AAT18_10880.
* L-Selenocysteine <=> L-Alanine + Hydrogen selenide. L-Selenocysteine + Reduced acceptor <=> Hydrogen selenide + L-Alanine + Acceptor (R03599, EC 4.4.1.16). Catalysed by cysteine desulfurase / selenocysteine lyase: AAT18_13315.
* Aminoacetone <=> Methylglyoxal. Aminoacetone + H2O + Oxygen <=> Methylglyoxal + Ammonia + Hydrogen peroxide (R02529, EC 1.4.3.21). Catalysed by primary-amine oxidase: AAT18_02345.
* Phylloquinone <=> Phylloquinol. Phylloquinone + NADH + H+ <=> Phylloquinol + NAD+ (R03816, EC 1.6.5.2). Catalysed by NAD(P)H dehydrogenase (quinone): AAT18_19840.
* Glutaminyl-tRNA <=> L-Glutamyl-tRNA(Gln). Glutaminyl-tRNA + L-Glutamate + Orthophosphate + ADP <=> L-Glutamyl-tRNA(Gln) + L-Glutamine + ATP + H2O (R03905, EC 6.3.5.7). Catalysed by aspartyl-tRNA(Asn)/glutamyl-tRNA(Gln) amidotransferase subunit A: AAT18_01775, AAT18_09655, AAT18_16430, AAT18_18255; aspartyl-tRNA(Asn)/glutamyl-tRNA(Gln) amidotransferase subunit B: AAT18_16400; aspartyl-tRNA(Asn)/glutamyl-tRNA(Gln) amidotransferase subunit C: AAT18_16435.
* 3'-CMP <=> Cytidine. 3'-CMP + H2O <=> Cytidine + Orthophosphate (R02370, EC 3.1.3.6). Catalysed by 5'/3'-nucleotidase: AAT18_19675.
* 3-Hydroxyisovaleryl-CoA <=> 3-Methylcrotonyl-CoA. 3-Hydroxyisovaleryl-CoA <=> 3-Methylcrotonyl-CoA + H2O (R04137, EC 4.2.1.17). Catalysed by enoyl-CoA hydratase: AAT18_10050, AAT18_16540; 3-hydroxyacyl-CoA dehydrogenase / enoyl-CoA hydratase / 3-hydroxybutyryl-CoA epimerase: AAT18_02445, AAT18_05480.
* (2S,3S)-3-Hydroxy-2-methylbutanoyl-CoA <=> 2-Methylacetoacetyl-CoA. (2S,3S)-3-Hydroxy-2-methylbutanoyl-CoA + NAD+ <=> 2-Methylacetoacetyl-CoA + NADH + H+ (R04203, EC 1.1.1.35). Catalysed by 3-hydroxyacyl-CoA dehydrogenase / enoyl-CoA hydratase / 3-hydroxybutyryl-CoA epimerase: AAT18_02445, AAT18_05480.
* (2S,3S)-3-Hydroxy-2-methylbutanoyl-CoA <=> 2-Methylbut-2-enoyl-CoA. (2S,3S)-3-Hydroxy-2-methylbutanoyl-CoA <=> 2-Methylbut-2-enoyl-CoA + H2O (R04204, EC 4.2.1.17). Catalysed by enoyl-CoA hydratase: AAT18_10050, AAT18_16540; 3-hydroxyacyl-CoA dehydrogenase / enoyl-CoA hydratase / 3-hydroxybutyryl-CoA epimerase: AAT18_02445, AAT18_05480.
* 2-Methylbut-2-enoyl-CoA <=> (S)-2-Methylbutanoyl-CoA. (S)-2-Methylbutanoyl-CoA + Acceptor <=> 2-Methylbut-2-enoyl-CoA + Reduced acceptor (R03172, EC 1.3.8.5, 1.3.8.7). Catalysed by acyl-CoA dehydrogenase: AAT18_02130, AAT18_02215, AAT18_07215, AAT18_07790, AAT18_16840, AAT18_18795, AAT18_21645, AAT18_21735, AAT18_22885, AAT18_22905, AAT18_23575, AAT18_23705, AAT18_24000, AAT18_24715, AAT18_24820, AAT18_26020; short-chain 2-methylacyl-CoA dehydrogenase: AAT18_18350.
* 4-Hydroxyphenylethanol <=> 4-Hydroxyphenylacetaldehyde. 4-Hydroxyphenylethanol + NAD+ <=> 4-Hydroxyphenylacetaldehyde + NADH + H+ (R04304, EC 1.1.1.90). Catalysed by aryl-alcohol dehydrogenase: AAT18_02520.
* 3-(3-Hydroxyphenyl)propanoic acid <=> 3-(2,3-Dihydroxyphenyl)propanoate. 3-(3-Hydroxyphenyl)propanoic acid + Oxygen + NADH + H+ <=> 3-(2,3-Dihydroxyphenyl)propanoate + H2O + NAD+ (R06786, EC 1.14.13.127). Catalysed by 3-(3-hydroxy-phenyl)propionate hydroxylase: AAT18_08960, AAT18_09330, AAT18_24150, AAT18_26405.
* Phenylpropanoate <=> cis-3-(Carboxy-ethyl)-3,5-cyclo-hexadiene-1,2-diol. Phenylpropanoate + Oxygen + NADH + H+ <=> cis-3-(Carboxy-ethyl)-3,5-cyclo-hexadiene-1,2-diol + NAD+ (R06782, EC 1.14.12.19). Catalysed by 3-phenylpropionate/trans-cinnamate dioxygenase ferredoxin reductase component: AAT18_02390, AAT18_08815, AAT18_09350, AAT18_10875, AAT18_22460, AAT18_24605; 3-phenylpropionate/trans-cinnamate dioxygenase subunit alpha: AAT18_09365; 3-phenylpropionate/trans-cinnamate dioxygenase ferredoxin component: AAT18_02380, AAT18_09375.
* 5-Hydroxyindoleacetaldehyde <=> 5-Hydroxyindoleacetate. 5-Hydroxyindoleacetaldehyde + NAD+ + H2O <=> 5-Hydroxyindoleacetate + H+ + NADH (R04903, EC 1.2.1.3). Catalysed by aldehyde dehydrogenase (NAD+): AAT18_05430, AAT18_05545, AAT18_09760, AAT18_14440, AAT18_22540, AAT18_24600, AAT18_24785.
* Se-Methyl-L-selenocysteine <=> Methaneselenol. Se-Methyl-L-selenocysteine + H2O <=> Pyruvate + Ammonia + Methaneselenol (R09366, EC 4.4.1.1). Catalysed by cystathionine gamma-lyase: AAT18_16260.
* L-Selenocysteine <=> L-Selenocystathionine. O-Phosphorylhomoserine + L-Selenocysteine <=> L-Selenocystathionine + Orthophosphate (R04944, EC 2.5.1.48). Catalysed by cystathionine gamma-synthase: AAT18_07690.
* L-Selenocystathionine <=> Selenohomocysteine. L-Selenocystathionine + H2O <=> Selenohomocysteine + Ammonia + Pyruvate (R04941, EC 4.4.1.13). Catalysed by cysteine-S-conjugate beta-lyase: AAT18_04910.
* Selenohomocysteine <=> L-Selenomethionine. Selenohomocysteine + 5-Methyltetrahydropteroyltri-L-glutamate <=> L-Selenomethionine + Tetrahydropteroyltri-L-glutamate (R09365, EC 2.1.1.13, 2.1.1.14). Catalysed by 5-methyltetrahydrofolate--homocysteine methyltransferase: AAT18_13720; 5-methyltetrahydropteroyltriglutamate--homocysteine methyltransferase: AAT18_19755.
* L-Selenomethionine <=> Methaneselenol. L-Selenomethionine + H2O <=> Methaneselenol + Ammonia + 2-Oxobutanoate (R04770, EC 4.4.1.1). Catalysed by cystathionine gamma-lyase: AAT18_16260.
* L-Selenomethionine <=> Selenomethionyl-tRNA(Met). ATP + L-Selenomethionine + tRNA(Met) <=> AMP + Diphosphate + Selenomethionyl-tRNA(Met) (R04773, EC 6.1.1.10). Catalysed by methionyl-tRNA synthetase: AAT18_07120.
* L-Selenocysteine <=> L-Selenocystathionine. O-Succinyl-L-homoserine + L-Selenocysteine <=> L-Selenocystathionine + Succinate (R04946, EC 2.5.1.48). Catalysed by cystathionine gamma-synthase: AAT18_07690.
* Guanosine 3'-phosphate <=> Guanosine. Guanosine 3'-phosphate + H2O <=> Guanosine + Orthophosphate (R02148, EC 3.1.3.6). Catalysed by 5'/3'-nucleotidase: AAT18_19675.
* trans-3-Chloroacrylic acid <=> trans-3-Chloroallyl aldehyde. trans-3-Chloroallyl aldehyde + H2O <=> trans-3-Chloroacrylic acid + 2 H+ (R05237, EC 1.2.1.3). Catalysed by aldehyde dehydrogenase (NAD+): AAT18_05430, AAT18_05545, AAT18_09760, AAT18_14440, AAT18_22540, AAT18_24600, AAT18_24785.
* trans-3-Chloroallyl aldehyde <=> trans-3-Chloro-2-propene-1-ol. trans-3-Chloro-2-propene-1-ol + NAD+ <=> trans-3-Chloroallyl aldehyde + NADH + H+ (R05233, EC 1.1.1.1). Catalysed by S-(hydroxymethyl)glutathione dehydrogenase / alcohol dehydrogenase: AAT18_13615, AAT18_15885; acetaldehyde dehydrogenase / alcohol dehydrogenase: AAT18_14195; alcohol dehydrogenase, propanol-preferring: AAT18_05805, AAT18_17675.
* cis-3-Chloroacrylic acid <=> cis-3-Chloroallyl aldehyde. cis-3-Chloroallyl aldehyde + H2O <=> cis-3-Chloroacrylic acid + 2 H+ (R05238, EC 1.2.1.3). Catalysed by aldehyde dehydrogenase (NAD+): AAT18_05430, AAT18_05545, AAT18_09760, AAT18_14440, AAT18_22540, AAT18_24600, AAT18_24785.
* cis-3-Chloroallyl aldehyde <=> cis-3-Chloro-2-propene-1-ol. cis-3-Chloro-2-propene-1-ol + NAD+ <=> cis-3-Chloroallyl aldehyde + NADH + H+ (R05234, EC 1.1.1.1). Catalysed by S-(hydroxymethyl)glutathione dehydrogenase / alcohol dehydrogenase: AAT18_13615, AAT18_15885; acetaldehyde dehydrogenase / alcohol dehydrogenase: AAT18_14195; alcohol dehydrogenase, propanol-preferring: AAT18_05805, AAT18_17675.
* Chloroacetic acid <=> Chloroacetaldehyde. Chloroacetaldehyde + NAD+ + H2O <=> Chloroacetic acid + NADH + H+ (R05286, EC 1.2.1.3). Catalysed by aldehyde dehydrogenase (NAD+): AAT18_05430, AAT18_05545, AAT18_09760, AAT18_14440, AAT18_22540, AAT18_24600, AAT18_24785.
* Chloroacetic acid <=> Glycolate. Chloroacetic acid + H2O <=> Glycolate + Hydrochloric acid (R05287, EC 3.8.1.2). Catalysed by 2-haloacid dehalogenase: AAT18_26210.
* Adipyl-CoA <=> 5-Carboxy-2-pentenoyl-CoA. Adipyl-CoA + FAD <=> 5-Carboxy-2-pentenoyl-CoA + FADH2 (R06943, EC 1.3.99.-). Catalysed by acyl-CoA dehydrogenase: AAT18_02220, AAT18_25195.
* 2-Chloromaleylacetate <=> 2-Maleylacetate. 2-Chloromaleylacetate + NADH <=> 2-Maleylacetate + NAD+ + Cl- (R05355, EC 1.3.1.32). Catalysed by maleylacetate reductase: AAT18_07130, AAT18_09310.
* cis-2-Chloro-4-carboxymethylenebut-2-en-1,4-olide <=> 2-Chloromaleylacetate. cis-2-Chloro-4-carboxymethylenebut-2-en-1,4-olide + H2O <=> 2-Chloromaleylacetate (R05511, EC 3.1.1.45). Catalysed by carboxymethylenebutenolidase: AAT18_10475.
* 4-Chlorophenol <=> 4-Chlorocatechol. 4-Chlorophenol + Oxygen + NADPH + H+ <=> 4-Chlorocatechol + NADP+ + H2O (R05441, EC 1.14.13.20). Catalysed by 2,4-dichlorophenol 6-monooxygenase: AAT18_09060, AAT18_09315.
* 4-Chlorocatechol <=> 5-Chloro-2-hydroxymuconic semialdehyde. 4-Chlorocatechol + Oxygen <=> 5-Chloro-2-hydroxymuconic semialdehyde (R05406, EC 1.13.11.2). Catalysed by catechol 2,3-dioxygenase: AAT18_00625.
* Cobalt-precorrin 3 <=> Cobalt-precorrin 4. Cobalt-precorrin 3 + S-Adenosyl-L-methionine <=> Cobalt-precorrin 4 + S-Adenosyl-L-homocysteine (R05809, EC 2.1.1.131). Catalysed by precorrin-2 C20-methyltransferase / precorrin-3B C17-methyltransferase: AAT18_20435.
* 2-Fluorobenzoate <=> 2-Fluorocyclohexadiene-cis,cis-1,2-diol-1-carboxylate. 2-Fluorobenzoate + NADH + H+ + Oxygen <=> 2-Fluorocyclohexadiene-cis,cis-1,2-diol-1-carboxylate + NAD+ (R08100, EC 1.14.12.10). Catalysed by benzoate/toluate 1,2-dioxygenase subunit alpha: AAT18_24435; benzoate/toluate 1,2-dioxygenase subunit beta: AAT18_24440; benzoate/toluate 1,2-dioxygenase reductase component: AAT18_24445.
* 3-Fluorobenzoate <=> 5-Fluorocyclohexadiene-cis,cis-1,2-diol-1-carboxylate. 3-Fluorobenzoate + NADH + H+ + Oxygen <=> 5-Fluorocyclohexadiene-cis,cis-1,2-diol-1-carboxylate + NAD+ (R08109, EC 1.14.12.10). Catalysed by benzoate/toluate 1,2-dioxygenase subunit alpha: AAT18_24435; benzoate/toluate 1,2-dioxygenase subunit beta: AAT18_24440; benzoate/toluate 1,2-dioxygenase reductase component: AAT18_24445.
* 5-Fluorocyclohexadiene-cis,cis-1,2-diol-1-carboxylate <=> 4-Fluorocatechol. 5-Fluorocyclohexadiene-cis,cis-1,2-diol-1-carboxylate + NAD+ <=> 4-Fluorocatechol + NADH + CO2 + H+ (R08112, EC 1.3.1.25). Catalysed by dihydroxycyclohexadiene carboxylate dehydrogenase: benD.
* 4-Fluorocatechol <=> 3-Fluoro-cis,cis-muconate. 4-Fluorocatechol + Oxygen <=> 3-Fluoro-cis,cis-muconate (R08115, EC 1.13.11.1). Catalysed by catechol 1,2-dioxygenase: AAT18_20185, AAT18_24390.
* 3-Fluoro-cis,cis-muconate <=> 4-Fluoromuconolactone (R08116, EC 5.5.1.1). Catalysed by muconate cycloisomerase: AAT18_24385.
* 4-Fluoromuconolactone <=> 2-Maleylacetate. 4-Fluoromuconolactone + H2O <=> 2-Maleylacetate + Hydrofluoric acid (R08121, EC 3.1.1.45). Catalysed by carboxymethylenebutenolidase: AAT18_10475.
* 4-Fluorobenzoate <=> 4-Fluorocyclohexadiene-cis,cis-1,2-diol-1-carboxylate. 4-Fluorobenzoate + NADH + H+ + Oxygen <=> 4-Fluorocyclohexadiene-cis,cis-1,2-diol-1-carboxylate + NAD+ (R08110, EC 1.14.12.10). Catalysed by benzoate/toluate 1,2-dioxygenase subunit alpha: AAT18_24435; benzoate/toluate 1,2-dioxygenase subunit beta: AAT18_24440; benzoate/toluate 1,2-dioxygenase reductase component: AAT18_24445.
* 4-Fluorocyclohexadiene-cis,cis-1,2-diol-1-carboxylate <=> 4-Fluorocatechol. 4-Fluorocyclohexadiene-cis,cis-1,2-diol-1-carboxylate + NAD+ <=> 4-Fluorocatechol + NADH + CO2 + H+ (R08113, EC 1.3.1.25). Catalysed by dihydroxycyclohexadiene carboxylate dehydrogenase: benD.
* 1D-chiro-Inositol <=> 1-Keto-D-chiro-inositol. 1D-chiro-Inositol + NAD+ <=> 1-Keto-D-chiro-inositol + NADH + H+ (R09951, EC 1.1.1.369). Catalysed by myo-inositol 2-dehydrogenase / D-chiro-inositol 1-dehydrogenase: AAT18_04360.
* Linamarin <=> Acetone cyanohydrin. Linamarin + H2O <=> Acetone cyanohydrin + beta-D-Glucose (R10040, EC 3.2.1.21). Catalysed by beta-glucosidase: AAT18_15000.
* Biotin sulfoxide <=> Biotin. Biotin sulfoxide + NADPH + H+ <=> Biotin + NADP+ + H2O (R10127, EC 1.-.-.-). Catalysed by biotin/methionine sulfoxide reductase: AAT18_12350.
* Propane <=> Propan-2-ol. Propane + NADH + H+ + Oxygen <=> Propan-2-ol + NAD+ + H2O (R10702, EC 1.14.13.227). Catalysed by propane 2-monooxygenase large subunit: AAT18_26345; propane 2-monooxygenase small subunit: AAT18_26335; propane monooxygenase reductase component: AAT18_26340; propane monooxygenase coupling protein: AAT18_26330.
* Propan-2-ol <=> Acetone. Propan-2-ol + NAD+ <=> Acetone + NADH + H+ (R10703, EC 1.1.1.-). Catalysed by alcohol dehydrogenase: AAT18_09150; NAD+-dependent secondary alcohol dehydrogenase Adh1: AAT18_26315.
* (S)-2-Aminobutanoate <=> 2-Oxobutanoate. (S)-2-Aminobutanoate + 2-Oxoglutarate <=> 2-Oxobutanoate + L-Glutamate (R10991, EC 2.6.1.42). Catalysed by branched-chain amino acid aminotransferase: AAT18_15615.
* (S)-2-Aminobutanoate <=> gamma-L-Glutamyl-L-2-aminobutyrate. ATP + L-Glutamate + (S)-2-Aminobutanoate <=> ADP + Orthophosphate + gamma-L-Glutamyl-L-2-aminobutyrate (R10993, EC 6.3.2.2). Catalysed by glutamate---cysteine ligase: AAT18_07290.
* Triacylated phosphatidyl-myo-inositol tetramannoside <=> Triacylated phosphatidyl-myo-inositol pentamannoside. beta-D-Mannosylphosphodecaprenol + Triacylated phosphatidyl-myo-inositol tetramannoside <=> Decaprenol phosphate + Triacylated phosphatidyl-myo-inositol pentamannoside (R11997, EC 2.4.1.-). Catalysed by alpha-1,2-mannosyltransferase: AAT18_08260.
* Bilirubin <=> Biliverdin. Bilirubin + Oxidised coenzyme F420-(gamma-Glu)n <=> Biliverdin + Reduced coenzyme F420-(gamma-Glu)n (R12481, EC 1.3.98.-). Catalysed by F420H(2)-dependent biliverdin reductase: AAT18_13855.
* Daidzin <=> Daidzein. Daidzin + H2O <=> Daidzein + beta-D-Glucose (R13051, EC 3.2.1.21). Catalysed by beta-glucosidase: AAT18_15000.

[Other genes on the map]
* AAT18_04150: ketosteroid isomerase [K01822; EC 5.3.3.1]
* AAT18_20785: steroid delta-isomerase [K01822; EC 5.3.3.1]
* AAT18_26480: steroid delta-isomerase [K01822; EC 5.3.3.1]
* AAT18_10200: ATP synthase F0F1 subunit A [K02108]
* AAT18_10210: ATP synthase F0F1 subunit B [K02109]
* AAT18_10205: ATP F0F1 synthase subunit C [K02110]
* AAT18_10220: ATP synthase F0F1 subunit alpha [K02111; EC 7.1.2.2, 7.2.2.1]
* AAT18_10230: ATP F0F1 synthase subunit beta [K02112; EC 7.1.2.2, 7.2.2.1]
* AAT18_10215: ATP F0F1 synthase subunit delta [K02113]
* AAT18_10235: ATP synthase F0F1 subunit epsilon [K02114]
* AAT18_10225: ATP synthase F0F1 subunit gamma [K02115]
* AAT18_12590: cytochrome C oxidase subunit 1 [K02274; EC 7.1.1.9]
* AAT18_16570: cytochrome C oxidase subunit 1 [K02274; EC 7.1.1.9]
* AAT18_26370: cytochrome C oxidase subunit 1 [K02274; EC 7.1.1.9]
* AAT18_15575: cytochrome C oxidase subunit II [K02275; EC 7.1.1.9]
* AAT18_15550: cytochrome B [K02276; EC 7.1.1.9]
* AAT18_05035: copper-binding protein [K02638]
* AAT18_15380: cell division protein FtsI [K03587; EC 3.4.16.4]
* AAT18_07110: dehydrogenase [K03885; EC 1.6.5.9]
* AAT18_14020: NADH dehydrogenase [K03885; EC 1.6.5.9]
* AAT18_24350: pyridine nucleotide-disulfide oxidoreductase [K03885; EC 1.6.5.9]
* AAT18_15555: cytochrome C [K03889; EC 7.1.1.8]
* AAT18_15560: menaquinol-cytochrome C reductase [K03890; EC 7.1.1.8]
* AAT18_15565: menaquinol-cytochrome C reductase [K03891; EC 7.1.1.8]
* AAT18_00205: penicillin-binding protein [K05364]
* AAT18_03415: D-alanyl-D-alanine carboxypeptidase [K07259; EC 3.4.16.4, 3.4.21.-]
* AAT18_04480: L-lysine 6-monooxygenase [K10531; EC 1.14.13.195, 1.14.13.196]
* AAT18_01570: arabinofuranosyltransferase [K13686; EC 2.4.2.46]
* AAT18_01485: membrane protein [K13687; EC 2.4.2.-]
* AAT18_01635: mannosyltransferase [K14340; EC 2.4.1.-]
* AAT18_03135: fatty acid desaturase [K22769; EC 1.14.19.-]
* AAT18_10580: fatty acid desaturase [K22769; EC 1.14.19.-]
* AAT18_17115: fatty acid desaturase [K22769; EC 1.14.19.-]
* AAT18_17120: fatty acid desaturase [K22769; EC 1.14.19.-]
* AAT18_19850: fatty acid desaturase [K22769; EC 1.14.19.-]
* AAT18_21185: fatty acid desaturase [K22769; EC 1.14.19.-]
* AAT18_25470: fatty acid desaturase [K22769; EC 1.14.19.-]
* AAT18_26380: fatty acid desaturase [K22769; EC 1.14.19.-]
* AAT18_10575: ferredoxin reductase [K22770]
* AAT18_17125: stearoyl-CoA 9-desaturase [K22770]
* AAT18_19855: stearoyl-CoA 9-desaturase [K22770]
* AAT18_15570: cytochrome C oxidase subunit IV [K27109; EC 7.1.1.9]
* AAT18_17265: LytR family transcriptional regulator [K27775]
* AAT18_08145: flavin reductase [K29136; EC 1.5.1.36]

The pathway described above: Metabolic pathways - Rhodococcus aetherivorans
KEGG pathway rav01100

[Modules complete in this genome]
* Valine/isoleucine biosynthesis, pyruvate => valine / 2-oxobutanoate => isoleucine (M00019)
* Serine biosynthesis, glycerate-3P => serine (M00020)
* Cysteine biosynthesis, serine => cysteine (M00021)
* Shikimate pathway, phosphoenolpyruvate + erythrose-4P => chorismate (M00022)
* GABA (gamma-Aminobutyrate) shunt (M00027)
* Tetrahydrofolate biosynthesis, GTP => THF (M00126)
* C10-C20 isoprenoid biosynthesis, bacteria (M00364)
* C10-C20 isoprenoid biosynthesis, archaea (M00365)
* Histidine biosynthesis, PRPP => histidine (M00026)
* Ornithine biosynthesis, glutamate => ornithine (M00028)
* Methionine degradation (M00035)
* De novo purine biosynthesis, PRPP + glutamine => IMP (M00048)
* Adenine ribonucleotide biosynthesis, IMP => ADP,ATP (M00049)
* Guanine ribonucleotide biosynthesis, IMP => GDP,GTP (M00050)
* Pyrimidine ribonucleotide biosynthesis, UMP => UDP/UTP,CDP/CTP (M00052)
* Ectoine biosynthesis, aspartate => ectoine (M00033)
* Deoxyribonucleotide biosynthesis, ADP/GDP/CDP/UDP => dATP/dGTP/dCTP/dUTP (M00053)
* beta-Oxidation, acyl-CoA synthesis (M00086)
* Cysteine biosynthesis, homocysteine + serine => cysteine (M00338)
* Histidine degradation, histidine => N-formiminoglutamate => glutamate (M00045)
* Citrate cycle, first carbon oxidation, oxaloacetate => 2-oxoglutarate (M00010)
* Citrate cycle, second carbon oxidation, 2-oxoglutarate => oxaloacetate (M00011)
* Glycolysis, core module involving three-carbon compounds (M00002)
* Gluconeogenesis, oxaloacetate => fructose-6P (M00003)
* Pentose phosphate pathway (Pentose phosphate cycle) (M00004)
* PRPP biosynthesis, ribose-5P => PRPP (M00005)
* Pentose phosphate pathway, oxidative phase, glucose-6P => ribulose-5P (M00006)
* Glycolysis (Embden-Meyerhof pathway), glucose => pyruvate (M00001)
* NAD biosynthesis, aspartate => quinolinate => NAD (M00115)
* Pentose phosphate pathway, non-oxidative phase, fructose-6P => ribose-5P (M00007)
* Entner-Doudoroff pathway, glucose-6P => glyceraldehyde-3P + pyruvate (M00008)
* Citrate cycle (TCA cycle, Krebs cycle) (M00009)
* Proline biosynthesis, glutamate => proline (M00015)
* Lysine biosynthesis, succinyl-DAP pathway, aspartate => lysine (M00016)
* Threonine biosynthesis, aspartate => homoserine => threonine (M00018)
* Coenzyme A biosynthesis, pantothenate => CoA (M00120)
* Cobalamin biosynthesis, cobyrinate a,c-diamide => cobalamin (M00122)
* Biotin biosynthesis, pimeloyl-ACP/CoA => biotin (M00123)
* C5 isoprenoid biosynthesis, non-mevalonate pathway (M00096)
* Lycopene biosynthesis, geranylgeranyl-PP => lycopene (M00097)
* Propanoyl-CoA metabolism, propanoyl-CoA => succinyl-CoA (M00741)
* Assimilatory sulfate reduction, sulfate => H2S (M00176)
* Trans-cinnamate degradation, trans-cinnamate => acetyl-CoA (M00545)
* Purine degradation, xanthine => urea (M00546)
* Cytochrome bc1 complex respiratory unit (M00151)
* Cytochrome c oxidase, prokaryotes (M00155)
* UDP-Glc biosynthesis, Glc => UDP-Glc (M00549)
* Glycine cleavage system (M00621)
* Galactose degradation, Leloir pathway, galactose => alpha-D-glucose-1P (M00632)
* UDP-Gal biosynthesis, Gal => UDP-Gal (M00554)
* Dissimilatory nitrate reduction, nitrate => ammonia (M00530)
* Benzoate degradation, benzoate => catechol / methylbenzoate => methylcatechol (M00551)
* Catechol ortho-cleavage, catechol => 3-oxoadipate (M00568)
* Isoleucine biosynthesis, threonine => 2-oxobutanoate => isoleucine (M00570)
* Catechol meta-cleavage, catechol => acetyl-CoA / 4-methylcatechol => propanoyl-CoA (M00569)
* F-type ATPase, prokaryotes and chloroplasts (M00157)
* Phosphate acetyltransferase-acetate kinase pathway, acetyl-CoA => acetate (M00579)
* Leucine biosynthesis, 2-oxoisovalerate => 2-oxoisocaproate (M00432)
* Fatty acid biosynthesis, initiation (M00082)
* Fatty acid biosynthesis, elongation (M00083)
* CAM (Crassulacean acid metabolism), dark (M00168)
* Pyruvate oxidation, pyruvate => acetyl-CoA (M00307)
* beta-Oxidation (M00087)
* Phosphatidylethanolamine (PE) biosynthesis, PA => PS => PE (M00093)
* Arginine biosynthesis, ornithine => arginine (M00844)
* Siroheme biosynthesis, glutamyl-tRNA => siroheme (M00846)
* dTDP-L-Rha biosynthesis, Glc-1P => dTDP-L-Rha (M00793)
* Glycogen biosynthesis, glucose-1P => glycogen/starch (M00854)
* Lipoic acid biosynthesis, plants and bacteria, octanoyl-ACP => dihydrolipoyl-E2/H (M00881)
* Pyrimidine deoxyribonucleotide biosynthesis, UDP => dTTP (M00938)
* Proline degradation, proline => glutamate (M00970)
* Heme biosynthesis, bacteria, glutamyl-tRNA => coproporphyrin III => heme (M00926)
* UDP-GlcNAc biosynthesis, prokaryotes, Fru-6P => UDP-GlcNAc (M00909)
* Adenine ribonucleotide degradation, AMP => Urate (M00958)
* Pyridoxal phosphate biosynthesis, R5P + glyceraldehyde-3P + glutamine => pyridoxal-P (M00916)
* UDP-MurNAc biosynthesis, Fru-6P => UDP-MurNAc (M00995)
* GDP-L-Fuc biosynthesis, GDP-Man => GDP-L-Fuc (M01016)
* Galactofuranan biosynthesis, decaprenyl phosphate + UDP-GlcNAc (+ dTDP-Rha/UDP-Galf) => GL-5 (M00888)
* UDP-Galf biosynthesis, UDP-Glc => UDP-Galf (M01004)
* Meromycolic acid biosynthesis, initiation and elongation FAS II (KasA) (M00885)
